Generic genome-scale metabolic model of Homo sapiens (QuantitativeBiology/ai-hackathon-humangem): Histidine metabolism
Organism: Homo sapiens
20 reactions and 43 genes.

1. N-alpha-acetyltransferase 10, NatA catalytic subunit (acetylcarnosine), EC 2.3.1.255
   acetylcarnosine + CoA + H+ ⇌ acetyl-CoA + carnosine  (cytosol)
   Genes: NAA10
   Evidence: PMID 9916263, 11390029, 1127438
   MetaNetX MNXR103608

2. very-long-chain 3-oxoacyl-CoA synthase (acetyl-CoA), EC 2.3.1.199
   acetyl-CoA + S-[2-carboxy-1-(1H-imidazol-4-yl)ethyl]-L-cysteine → CoA + H+ + N-acetyl-S-[2-carboxy-1-(1H-imidazol-4-yl)ethyl]-L-cysteine  (cytosol)
   Genes: ELOVL1 or ELOVL3 or ELOVL7 or ELOVL2
   Evidence: PMID 8898873, 11669511
   MetaNetX MNXR103988

3. N-acetyl-S-[2-carboxy-1-(1H-imidazol-4-yl)ethyl]-L-cysteine hydrolysis, EC 3.5.1.-
   H2O + N-acetyl-S-[2-carboxy-1-(1H-imidazol-4-yl)ethyl]-L-cysteine ⇌ acetate + S-[2-carboxy-1-(1H-imidazol-4-yl)ethyl]-L-cysteine  (cytosol)
   Genes: SIRT2 or SIRT6 or SIRT1 or SIRT5 or OARD1 or ACY3 or MACROD1 or NAAA or SIRT3 or NTAN1 or MACROD2 or SIRT7
   Evidence: PMID 11669511, 8898873
   MetaNetX MNXR162516

4. S-[2-carboxy-1-(1H-imidazol-4-yl)ethyl]glutathione hydrolysis, EC 3.5.1.-
   2 H2O + S-[2-carboxy-1-(1H-imidazol-4-yl)ethyl]glutathione ⇌ glutamate + glycine + S-[2-carboxy-1-(1H-imidazol-4-yl)ethyl]-L-cysteine  (cytosol)
   Genes: SIRT6 or SIRT1 or SIRT5 or OARD1 or ACY3 or MACROD1 or SIRT3 or NTAQ1 or NTAN1 or SIRT7
   MetaNetX MNXR205559

5. 5-Formiminotetrahydrofolate:L-glutamate N-formiminotransferase, EC 2.1.2.5
   5-formiminotetrahydrofolate + glutamate → H+ + N-formimino-L-glutamate + THF  (cytosol)
   Genes: FTCD
   Evidence: PMID 10773664, 13672973, 14697341, 15272307, 7050870, 9677387
   Rhea 15097; KEGG R02287; MetaNetX MNXR192589 Closed in the default model.

6. S-[2-carboxy-1-(1H-imidazol-4-yl)ethyl]-L-cysteine hydrolysis, EC 3.5.1.-
   H2O + S-[2-carboxy-1-(1H-imidazol-4-yl)ethyl]-L-cysteine → NH4+ + S-[2-carboxy-1-(1H-imidazol-4-yl)ethyl]-3-thiolactate  (cytosol)
   Genes: SIRT2 or SIRT6 or SIRT1 or SIRT5 or OARD1 or ACY3 or NTAQ1 or NTAN1 or SIRT7
   Evidence: PMID 11669511
   MetaNetX MNXR103990

7. Imidazole acetaldehyde:NAD+ oxidoreductase, EC 1.2.1.4, 1.2.1.5
   H2O + imidazole-4-acetaldehyde + NAD+ → 2 H+ + imidazole-4-acetate + NADH  (mitochondria)
   Genes: ALDH2 or ALDH1B1 or ALDH7A1
   Rhea 31060, 31059; KEGG R04065; MetaNetX MNXR152949

8. L-histidine carboxy-lyase (histamine-forming), EC 4.1.1.22, 4.1.1.28
   H+ + histidine → CO2 + histamine  (cytosol)
   Genes: HDC
   Evidence: PMID 11513473, 6778871
   Rhea 20840; KEGG R01167; MetaNetX MNXR100581 Closed in the default model.

9. S-Adenosyl-L-methionine:histamine N-tele-methyltransferase, EC 2.1.1.8
   histamine + SAM → H+ + N-methylhistamine + SAH  (cytosol)
   Genes: HNMT
   Rhea 19302, 19301; KEGG R02155; MetaNetX MNXR198517

10. N-methylhistamine:oxygen oxidoreductase (deaminating), EC 1.4.3.4
   H2O + N-methylhistamine + O2 → H+ + H2O2 + methylimidazole-acetaldehyde + NH3  (cytosol)
   Genes: AOC1 or MAOB or AOC3 or AOC2 or MAOA
   Rhea 78367; KEGG R04674; MetaNetX MNXR101554

11. 3-Methylimidazole acetaldehyde:NAD+ oxidoreductase, EC 1.2.1.5
   H2O + methylimidazole-acetaldehyde + NAD+ → 2 H+ + methylimidazoleacetic acid + NADH  (cytosol)
   Genes: ALDH3B1 or ALDH3A1 or ALDH3B2 or ALDH1A3
   KEGG R04996; MetaNetX MNXR101326

12. amine oxidase copper containing (histamine), EC 1.4.3.21, 1.4.3.22
   H2O + histamine + O2 → H+ + H2O2 + imidazole-4-acetaldehyde + NH3  (cytosol)
   Genes: AOC1 or AOC3 or AOC2
   Rhea 25625; KEGG R02150; MetaNetX MNXR95850

13. Imidazole acetaldehyde:NAD+ oxidoreductase, EC 1.2.1.3
   H2O + imidazole-4-acetaldehyde + NAD+ → 2 H+ + imidazole-4-acetate + NADH  (cytosol)
   Genes: ALDH3A2 or ALDH2 or ALDH1B1 or ALDH9A1 or ALDH7A1
   Rhea 31060, 31059; KEGG R04065; MetaNetX MNXR152949

14. L-histidine ammonia-lyase (urocanate-forming), EC 4.3.1.3
   histidine → H+ + NH3 + urocanate  (cytosol)
   Genes: HAL
   Evidence: PMID 9432011
   Rhea 21233, 21232; KEGG R01168; MetaNetX MNXR191120 Closed in the default model.

15. 4,5-Dihydro-4-oxo-5-imidazolepropanoate hydro-lyase, EC 4.2.1.49
   H2O + urocanate → 4-imidazolone-5-propanoate  (cytosol)
   Genes: UROC1
   Evidence: PMID 14702039
   Rhea 13101; KEGG R02914; MetaNetX MNXR198704 Closed in the default model.

16. 4-imidazolone-5-propanoate amidohydrolase, EC 3.5.2.7
   4-imidazolone-5-propanoate + H2O → H+ + N-formimino-L-glutamate  (cytosol)
   Genes: AMDHD1
   Evidence: PMID 13739526, 13914653
   Rhea 23660; KEGG R02288; MetaNetX MNXR197713 Closed in the default model.

17. GSH to S-[2-carboxy-1-(1H-imidazol-4-yl)ethyl]glutathione conversion, EC 2.5.1.-
   GSH + urocanate ⇌ S-[2-carboxy-1-(1H-imidazol-4-yl)ethyl]glutathione  (cytosol)
   Genes: ARID4B or UBIAD1
   Evidence: PMID 11669511
   MetaNetX MNXR206765

18. Formation of homocarnosine, EC 6.3.2.11
   4-aminobutyrate + ATP + histidine → AMP + H+ + homocarnosine + PPi  (cytosol)
   Genes: CARNS1
   Evidence: PMID 448355, 487087
   Rhea 59568; KEGG R01991; MetaNetX MNXR105344 Closed in the default model.

19. Hydrolysis of homocarnosine, EC 3.4.13.18, 3.4.13.20
   H2O + homocarnosine → 4-aminobutyrate + histidine  (cytosol)
   Genes: CNDP2 or CNDP1
   Evidence: PMID 2334521, 4026801
   Rhea 59572; KEGG R01992; MetaNetX MNXR95133

20. Formation of Methyl-Histidine, EC 2.1.1.-
   histidine + SAM ⇌ H+ + SAH + 3-Methylhistidine  (cytosol)
   Evidence: PMID 21962087
   KEGG R01159; MetaNetX MNXR190082